# Glutathione metabolism - Paenibacillus sp. FSL H7-0357
KEGG pathway paeh00480
Organism: Paenibacillus sp. FSL H7-0357 (Prokaryotes > Bacteria > Bacilli > Paenibacillus)
The steps and any description are KEGG's general ones. This genome's genes are matched to them by orthology.
Class: Metabolism > Metabolism of other amino acids

[Reactions]
- Glutathione => Glutathione disulfide. Hydrogen peroxide + 2 Glutathione <=> Glutathione disulfide + 2 H2O (R00274, EC 1.11.1.9). Catalysed by glutathione peroxidase: H70357_06615, H70357_30810, H70357_33155.
- Cys-Gly => Glycine + L-Cysteine. Cys-Gly + H2O <=> L-Cysteine + Glycine (R00899, EC 3.4.11.1). Catalysed by leucyl aminopeptidase: H70357_07295.
- R-S-Cysteinylglycine => S-Substituted L-cysteine + Glycine. R-S-Cysteinylglycine + H2O <=> S-Substituted L-cysteine + Glycine (R04951, EC 3.4.11.1). Catalysed by leucyl aminopeptidase: H70357_07295.
- NADP+ => NADPH. Isocitrate + NADP+ <=> 2-Oxoglutarate + CO2 + NADPH + H+ (R00267, EC 1.1.1.42). Catalysed by isocitrate dehydrogenase: H70357_11230.
- NADP+ => NADPH. 6-Phospho-D-gluconate + NADP+ <=> D-Ribulose 5-phosphate + CO2 + NADPH + H+ (R01528, EC 1.1.1.44). Catalysed by 6-phosphogluconate dehydrogenase: H70357_14765, H70357_18565, H70357_20805.
- NADP+ => NADPH. beta-D-Glucose 6-phosphate + NADP+ <=> D-Glucono-1,5-lactone 6-phosphate + NADPH + H+ (R02736, EC 1.1.1.363, 1.1.1.49). Catalysed by glucose-6-phosphate 1-dehydrogenase: H70357_18555, H70357_29740.
- Putrescine => Spermidine. S-Adenosylmethioninamine + Putrescine <=> 5'-Methylthioadenosine + Spermidine (R01920, EC 2.5.1.16). Catalysed by spermidine synthase: H70357_04425.
- Cadaverine => Aminopropylcadaverine. S-Adenosylmethioninamine + Cadaverine <=> 5'-Methylthioadenosine + Aminopropylcadaverine (R08359, EC 2.5.1.16). Catalysed by spermidine synthase: H70357_04425.
